One subsystem of Gut microbiome atlas model msp_0706, a genome-scale metabolic model of Dorea sp. Marseille-P4003 (metagenomic species pangenome msp_0706): 15 reactions.
The model file names no subsystems; reactions are grouped by the subsystem or pathway that their identifiers have in BiGG, VMH, KEGG or MetaCyc, so a group may be only a fragment of its pathway.

1. 5,6,7,8-Tetrahydrofolate:NAD+ oxidoreductase, EC 1.5.1.3
   NADH + H+ + Dihydrofolate -> NAD + Tetrahydrofolate  (cytosol)

2. Formate:tetrahydrofolate ligase (ADP-forming), EC 3.5.4.9, 6.3.4.3
   ATP + Formate + Tetrahydrofolate -> ADP + Phosphate + 10-Formyltetrahydrofolate  (cytosol)

3. 5,10-Methenyltetrahydrofolate 5-hydrolase(decyclizing), EC 3.5.4.9, 6.3.4.3
   H2O + 5-10-Methenyltetrahydrofolate <-> H+ + 10-Formyltetrahydrofolate  (cytosol)

4. 10-Formyltetrahydrofolate:L-methionyl-tRNA N-formyltransferase, EC 2.1.2.9
   10-Formyltetrahydrofolate + L-Methionyl-tRNA -> H+ + Tetrahydrofolate + N-Formylmethionyl-tRNA  (cytosol)

5. dihydrofolate reductase, EC 1.5.1.3
   2 NADP + Tetrahydrofolate -> 2 NADPH + 2 H+ + Folate  (cytosol)

6. 5,6,7,8-Tetrahydrofolate:NAD+ oxidoreductase, EC 1.5.1.3
   2 NAD + Tetrahydrofolate <-> 2 NADH + 2 H+ + Folate  (cytosol)

7. 5,6,7,8-Tetrahydrofolate:NADP+ oxidoreductase, EC 1.5.1.3
   NADPH + H+ + Dihydrofolate -> NADP + Tetrahydrofolate  (cytosol)

8. 5,10-methylenetetrahydrofolate:NADP+ oxidoreductase, EC 1.5.1.5
   NADP + 5-10-Methylenetetrahydrofolate <-> NADPH + 5-10-Methenyltetrahydrofolate  (cytosol)

9. S-Aminomethyldihydrolipoylprotein:(6S)-tetrahydrofolate, EC 2.1.2.10
   H2O + 5-10-Methenyltetrahydrofolate <-> H+ + 5-Formyltetrahydrofolate  (cytosol)

10. 5-Formyltetrahydrofolate cyclo-ligase (ADP-forming), EC 6.3.3.2
   ATP + 5-Formyltetrahydrofolate -> ADP + Phosphate + 5-10-Methenyltetrahydrofolate  (cytosol)

11. rxn03005, EC 2.1.2.2
   H2O + 5-10-Methenyltetrahydrofolate + GAR -> 2 H+ + Tetrahydrofolate + N-Formyl-GAR  (cytosol)

12. 5-methyltetrahydrofolate:NADP+ oxidoreductase, EC 1.5.1.20, 1.7.99.5
   NADPH + H+ + 5-10-Methylenetetrahydrofolate -> NADP + 5-Methyltetrahydrofolate  (cytosol)

13. Dihydrofolate:NAD+ oxidoreductase, EC 1.5.1.3
   NAD + Dihydrofolate -> NADH + H+ + Folate  (cytosol)

14. Dihydrofolate:NADP+ oxidoreductase, EC 1.5.1.3
   NADP + Dihydrofolate -> NADPH + H+ + Folate  (cytosol)

15. 5-methyltetrahydrofolate:NAD+ oxidoreductase, EC 1.5.1.20
   NADH + H+ + 5-10-Methylenetetrahydrofolate -> NAD + 5-Methyltetrahydrofolate  (cytosol)

Subsystem: One carbon pool by folate